138677.3 (emmamglass/Bacterial_Pathogens_GENRE_Database): Nicotinate and nicotinamide metabolism
Organism: Chlamydia pneumoniae J138
6 reactions and 4 genes.
The model file names no subsystems; reactions are grouped by the subsystem or pathway that their identifiers have in BiGG, VMH, KEGG or MetaCyc, so a group may be only a fragment of its pathway.
The model names genes by KEGG entries, such as cpn:CPn0262. These are probably homologs, not this organism's own genes.

1. Nicotinamide ribonucleotide phosphohydrolase (rxn30860_c), EC 3.1.3.5
   Nicotinamide ribonucleotide + H2O <-> N-Ribosylnicotinamide + Phosphate  (cytosol)
   Genes: cpn:CPn0262 or ibu:IB211_02953c

2. Nicotinate D-ribonucleotide phosphohydrolase (rxn02400_c), EC 3.1.3.5
   Nicotinate ribonucleotide + H2O -> Nicotinate D-ribonucleoside + Phosphate  (cytosol)
   Genes: cpn:CPn0262 or ibu:IB211_02953c

3. Nicotinate Phosphoribosyltransferase (rxn31946_c), EC 2.4.2.11
   PPi + Nicotinate ribonucleotide <-> Niacin + PRPP  (cytosol)
   Genes: aaxa:NCTC10138_01451

4. Atp:Nicotinamide-Nucleotide Adenylyltransferase, Nucleus (rxn35311_c), EC 2.7.7.1, 2.7.7.18
   ATP + Nicotinamide ribonucleotide <-> NAD + PPi  (cytosol)
   Genes: bex:A11Q_2530

5. Atp:Nicotinamide-Nucleotide Adenylyltransferase, Nucleus (rxn35310_c), EC 2.7.7.1, 2.7.7.18
   ATP + Nicotinate ribonucleotide -> Deamido-NAD + PPi  (cytosol)
   Genes: bex:A11Q_2530

6. Nicotinamide D-ribonucleotide phosphoribohydrolase (rxn00940_c), EC 3.2.2.14, 3.2.2.6
   H2O + Nicotinamide ribonucleotide <-> H+ + ribose-5-phosphate + Nicotinamide  (cytosol)